A KEGG organism pathway
Organism: Corynebacterium glutamicum B253 (Prokaryotes > Bacteria > Actinomycetota > Corynebacterium)
Derived from the reference map by orthology, which does not show that the pathway is active here.

Reaction sequence 1 (genes listed for only part of it)
1) Triacylglycerol => 1,2-Diacyl-sn-glycerol. Triacylglycerol + H2O <=> 1,2-Diacyl-sn-glycerol + Fatty acid (R02250, EC 3.1.1.3). Catalysed by triacylglycerol lipase: SB89_00450, SB89_00455, SB89_07650.
2) 1,2-Diacyl-sn-glycerol => 1-Acylglycerol. 1,2-Diacyl-sn-glycerol + H2O <=> 1-Acylglycerol + Fatty acid (R02687, EC 3.1.1.3). Catalysed by triacylglycerol lipase: SB89_00450, SB89_00455, SB89_07650.
3) 1-Acylglycerol => Glycerol. Reaction R01351. No gene is listed for this step.

Further reactions
- 1-Acyl-sn-glycerol 3-phosphate => Phosphatidate. Phosphatidate + CoA <=> 1-Acyl-sn-glycerol 3-phosphate + Acyl-CoA (R02241, EC 2.3.1.51). Catalysed by 1-acyl-sn-glycerol-3-phosphate acyltransferase: SB89_09995.
- 1,2-Diacyl-sn-glycerol => Triacylglycerol. Triacylglycerol + CoA <=> 1,2-Diacyl-sn-glycerol + Acyl-CoA (R02251, EC 2.3.1.20). Catalysed by diacylglycerol O-acyltransferase / trehalose O-mycolyltransferase / mycolyltransferase Ag85: SB89_13565.
- sn-Glycerol 3-phosphate => Glycerol. sn-Glycerol 3-phosphate + H2O <=> Glycerol + Orthophosphate (R00841, EC 3.1.3.21). Catalysed by glycerol-1-phosphatase: SB89_07280.
- Glycerol => sn-Glycerol 3-phosphate. ATP + Glycerol <=> ADP + sn-Glycerol 3-phosphate (R00847, EC 2.7.1.30). Catalysed by glycerol kinase: glpK (SB89_13620).
- D-Glyceraldehyde <=> D-Glycerate. D-Glyceraldehyde + NAD+ + H2O <=> D-Glycerate + NADH + H+ (R01752, EC 1.2.1.3). Catalysed by aldehyde dehydrogenase (NAD+): SB89_12560, SB89_02965.
- D-Glycerate => 2-Phospho-D-glycerate. D-Glycerate + ATP <=> 2-Phospho-D-glycerate + ADP (R08572, EC 2.7.1.165). Catalysed by glycerate 2-kinase: SB89_09510.
- Glycerol <=> D-Glyceraldehyde. Glycerol + NADP+ <=> D-Glyceraldehyde + NADPH + H+ (R01041, EC 1.1.1.2). Catalysed by alcohol dehydrogenase (NADP+): SB89_01840.

Name of this pathway: Glycerolipid metabolism - Corynebacterium glutamicum B253
KEGG pathway cgx00561
Class: Metabolism > Lipid metabolism
